KBase model GCF_000265465.1: Fatty acid elongation
Organism: Ornithobacterium rhinotracheale DSM 15997
5 reactions and 1 gene.
The model file names no subsystems; reactions are grouped by the subsystem or pathway that their identifiers have in BiGG, VMH, KEGG or MetaCyc, so a group may be only a fragment of its pathway.

1. (S)-Hydroxydecanoyl-CoA hydro-lyase (rxn03245_c0), EC 4.2.1.17, 4.2.1.74
   (S)-Hydroxydecanoyl-CoA ⇌ H2O + (2E)-Decenoyl-CoA  (cytosol)
   Genes: ORNRH_RS03125

2. (S)-3-Hydroxydodecanoyl-CoA hydro-lyase (rxn02911_c0), EC 4.2.1.17, 4.2.1.74
   (S)-3-Hydroxydodecanoyl-CoA ⇌ H2O + (2E)-Dodecenoyl-CoA  (cytosol)
   Genes: ORNRH_RS03125

3. (S)-3-Hydroxyhexadecanoyl-CoA hydro-lyase (rxn03240_c0), EC 4.2.1.17, 4.2.1.74
   (S)-3-Hydroxyhexadecanoyl-CoA ⇌ H2O + (2E)-Hexadecenoyl-CoA  (cytosol)
   Genes: ORNRH_RS03125

4. (S)-Hydroxyoctanoyl-CoA hydro-lyase (rxn03247_c0), EC 4.2.1.17, 4.2.1.74
   (S)-Hydroxyoctanoyl-CoA ⇌ H2O + (2E)-Octenoyl-CoA  (cytosol)
   Genes: ORNRH_RS03125

5. (S)-3-Hydroxytetradecanoyl-CoA hydro-lyase (rxn03241_c0), EC 4.2.1.17, 4.2.1.74
   (S)-3-Hydroxytetradecanoyl-CoA ⇌ H2O + (2E)-Tetradecenoyl-CoA  (cytosol)
   Genes: ORNRH_RS03125